1218173.9 (emmamglass/ProbioticsAndWomensHealth): Inositol phosphate metabolism
Organism: Alkalihalobacillus alcalophilus ATCC 27647 = CGMCC 1.3604
6 reactions and 17 genes.
The model file names no subsystems; reactions are grouped by the subsystem or pathway that their identifiers have in BiGG, VMH, KEGG or MetaCyc, so a group may be only a fragment of its pathway.
Identifiers like bfx:BC359_15890 are KEGG genes, often of other species, which seem to stand in for this genome's matching genes.

1. scyllo-inositol:NADP+ oxidoreductase (rxn16801_c), EC 1.1.1.-, 1.1.1.371
   scyllo-Inositol + NADP <-> 2-Inosose + NADPH + H+  (cytosol)
   Genes: bfx:BC359_15890 or pseg:D3H65_17670 or carn:FPV25_04135 or anr:Ana3638_21670

2. 2,4,6/3,5-Pentahydroxycyclohexanone hydro-lyase (rxn02007_c), EC 4.2.1.44
   2-Inosose -> DKDI + H2O  (cytosol)
   Genes: cbt:CLH_1257 or aalg:AREALGSMS7_04003 or bon:A361_16605

3. Scyllo-Inositol:Nad+ Oxidoreductase (rxn16800_c), EC 1.1.1.-, 1.1.1.370
   scyllo-Inositol + NAD <-> NADH + H+ + 2-Inosose  (cytosol)
   Genes: bamb:BAPNAU_2698 or xyl:ET495_07535 or mtai:Mtai_v1c12640

4. 1D-myo-Inositol 1-phosphate phosphohydrolase (rxn30897_c), EC 3.1.3.25
   Inositol 1-phosphate + H2O -> L-Inositol + Phosphate  (cytosol)
   Genes: eat:EAT1b_2794 or bkw:BkAM31D_15575

5. 1D-myo-Inositol 4-phosphate phosphohydrolase (rxn28169_c), EC 3.1.3.25
   Inositol 4-phosphate + H2O -> Phosphate + L-Inositol  (cytosol)
   Genes: eat:EAT1b_2794 or bkw:BkAM31D_15575

6. D-Chiro-Inositol:Nad+ Oxidoreductase (rxn16798_c), EC 1.1.1.18, 1.1.1.369
   (+)-chiro-inositol + NAD <-> (2R,3R,4S,5S,6R)-2,3,4,5,6-pentahydroxycyclohexanone + NADH + H+  (cytosol)
   Genes: has:Halsa_0171 or psyh:D0S48_10475 or kpf:IX53_05870 or lao:AOX59_17155 or muh:HYN43_022425

Genes: bfx:BC359_15890, pseg:D3H65_17670, carn:FPV25_04135, anr:Ana3638_21670, eat:EAT1b_2794, bkw:BkAM31D_15575, has:Halsa_0171, psyh:D0S48_10475, kpf:IX53_05870, lao:AOX59_17155, muh:HYN43_022425, cbt:CLH_1257, aalg:AREALGSMS7_04003, bon:A361_16605, bamb:BAPNAU_2698, xyl:ET495_07535, mtai:Mtai_v1c12640